E. coli iJR904 (bioasp/meneco-pp): Reactions with no subsystem
Organism: an organism or community that the file does not name
13 reactions.

1. ACCOACr
   Acetyl-CoA + ATP C10H12N5O13P3 + Bicarbonate ⇌ ADP C10H12N5O10P2 + Malonyl CoA C24H33N7O19P3S + H+ + Phosphate  (cytosol)

2. ALDD19x
   H2O + NAD+ + Phenylacetaldehyde → 2 H+ + Phenylacetic acid + NADH  (cytosol)

3. AMANAPE
   N-Acetyl-D-mannosamine 6-phosphate → N-Acetyl-D-glucosamine 6-phosphate  (cytosol)

4. DHQD
   3-Dehydroquinate ⇌ H2O + 3-Dehydroshikimate  (cytosol)

5. IPDDIi
   Isopentenyl diphosphate → Dimethylallyl diphosphate  (cytosol)

6. KARA1i
   (S)-2-Acetolactate + H+ + NADPH → (R)-2,3-Dihydroxy-3-methylbutanoate + NADP+  (cytosol)

7. KARA2i
   (S)-2-Aceto-2-hydroxybutanoate + H+ + NADPH → NADP+ + (R)-2,3-Dihydroxy-3-methylpentanoate  (cytosol)

8. LCAD
   H2O + lald-L + NAD+ ⇌ 2 H+ + lac-L + NADH  (cytosol)

9. PRMICIi
   1-(5-Phosphoribosyl)-5-[(5-phosphoribosylamino)methylideneamino]imidazole-4-carboxamide → 5-[(5-phospho-1-deoxyribulos-1-ylamino)methylideneamino]-1-(5-phosphoribosyl)imidazole-4-carboxamide  (cytosol)

10. TMPKr
   ATP C10H12N5O13P3 + Thiamin monophosphate ⇌ ADP C10H12N5O10P2 + Thiamine diphosphate  (cytosol)

11. UAG2Ei
   UDP-N-acetyl-D-glucosamine → UDP-N-acetyl-D-mannosamine  (cytosol)

12. VPAMT
   3-Methyl-2-oxobutanoate + ala-L → Pyruvate + val-L  (cytosol)

13. XYLI2i
   D-Fructose → glc-D  (cytosol)